AGORA2 Bacillus cereus VD048: Fluorobenzoate degradation
Organism: Bacillus cereus VD048
3 reactions and 1 gene.

reaction | equation | compartment | EC | gene rule | PMID
3FCHDCOR: 3-fluorocyclohexadiene-cis,cis-1,2-diol-1-carboxylate:NAD+oxidoreductase (decarboxylating) | 3-Fluorocyclohexadiene-cis,cis-1,2-diol-1-carboxylate + NAD+ => 3-Fluorocatechol + CO2 + NADH | cytosol | - | WP_002012767.1 | -
4FCHDCOR: 4-fluorocyclohexadiene-cis,cis-1,2-diol-1-carboxylate:NAD+oxidoreductase (decarboxylating) | 4-Fluorocyclohexadiene-cis,cis-1,2-diol-1-carboxylate + NAD+ <=> 4-Fluorocatechol + CO2 + NADH | cytosol | - | WP_002012767.1 | -
5FCHDCOR: 5-Fluorocyclohexadiene-cis,cis-1,2-diol-1-carboxylate:NAD+oxidoreductase (decarboxylating) | 5-Fluorocyclohexadiene-cis,cis-1,2-diol-1-carboxylate + NAD+ <=> 4-Fluorocatechol + CO2 + NADH | cytosol | - | WP_002012767.1 | -